Generated by homology with MetaCyc database (JunGeng/Microbiota-D3): dTDP-D-ravidosamine and dTDP-4-acetyl-D-ravidosamine biosynthesis
Organism: Pseudocoprococcus catus
3 reactions and 3 genes.

reaction | equation | compartment | EC | gene rule | PMID
glucose-1-phosphate thymidylyltransferase;dTDP-glucose pyrophosphorylase | alpha-D-glucopyranose 1-phosphate + H+ + dTTP -> dTDP-alpha-D-glucose + diphosphate | system | 2.7.7.24 | WP_117527526.1 | -
dTDP-glucose 4,6-dehydratase;dTDP-D-glucose 4,6-dehydratase;dTDP-glucose-4,6-dehydratase | dTDP-alpha-D-glucose -> dTDP-4-dehydro-6-deoxy-alpha-D-glucopyranose + H2O | system | 4.2.1.46 | WP_117528986.1 | -
dTDP-6-deoxy-3,4-keto-hexulose isomerase | dTDP-4-dehydro-6-deoxy-alpha-D-glucopyranose -> dTDP-3-dehydro-6-deoxy-alpha-D-galactopyranose | system | 5.3.2.3 | WP_117529291.1 | -